A KEGG organism pathway
Organism: Ralstonia solanacearum CMR15 (Prokaryotes > Bacteria > Betaproteobacteria > Ralstonia)
Derived from the reference map by orthology, which does not show that the pathway is active here.

Reactions:
  Chloroacetaldehyde => Chloroacetic acid. Chloroacetaldehyde + NAD+ + H2O <=> Chloroacetic acid + NADH + H+ (R05286, EC 1.2.1.3). Catalysed by aldehyde dehydrogenase (NAD+): CMR15_11027, CMR15_20665, betB (CMR15_mp20125).
  Chloroacetic acid => Glycolate. Chloroacetic acid + H2O <=> Glycolate + Hydrochloric acid (R05287, EC 3.8.1.2, 3.8.1.3). Catalysed by 2-haloacid dehalogenase: hadL (CMR15_20572), dehII (CMR15_mp20124); haloacetate dehalogenase: dehH (CMR15_30691), dehH (CMR15_mp10103).
  trans-3-Chloro-2-propene-1-ol => trans-3-Chloroallyl aldehyde. trans-3-Chloro-2-propene-1-ol + NAD+ <=> trans-3-Chloroallyl aldehyde + NADH + H+ (R05233, EC 1.1.1.1). Catalysed by alcohol dehydrogenase: adh (CMR15_mp10243); S-(hydroxymethyl)glutathione dehydrogenase / alcohol dehydrogenase: adhI (CMR15_30292); alcohol dehydrogenase, propanol-preferring: adhA (CMR15_10270), CMR15_11461.
  trans-3-Chloroallyl aldehyde => trans-3-Chloroacrylic acid. trans-3-Chloroallyl aldehyde + H2O <=> trans-3-Chloroacrylic acid + 2 H+ (R05237, EC 1.2.1.3). Catalysed by aldehyde dehydrogenase (NAD+): CMR15_11027, CMR15_20665, betB.
  cis-3-Chloro-2-propene-1-ol => cis-3-Chloroallyl aldehyde. cis-3-Chloro-2-propene-1-ol + NAD+ <=> cis-3-Chloroallyl aldehyde + NADH + H+ (R05234, EC 1.1.1.1). Catalysed by alcohol dehydrogenase: adh; S-(hydroxymethyl)glutathione dehydrogenase / alcohol dehydrogenase: adhI; alcohol dehydrogenase, propanol-preferring: adhA, CMR15_11461.
  cis-3-Chloroallyl aldehyde => cis-3-Chloroacrylic acid. cis-3-Chloroallyl aldehyde + H2O <=> cis-3-Chloroacrylic acid + 2 H+ (R05238, EC 1.2.1.3). Catalysed by aldehyde dehydrogenase (NAD+): CMR15_11027, CMR15_20665, betB.

Other genes on the map:
  CMR15_mp10622: putative Hydrolase, haloacid dehalogenase-like family protein

This pathway is Chloroalkane and chloroalkene degradation - Ralstonia solanacearum CMR15.
KEGG pathway rsm00625
Class: Metabolism > Xenobiotics biodegradation and metabolism
